AGORA2 Streptococcus pneumoniae ST556: Pyrimidine catabolism
Organism: Streptococcus pneumoniae ST556
7 reactions and 7 genes.

reaction | equation | compartment | EC | gene rule | PMID
DCMPDA: DCMP Deaminase | dCMP + H2O + H+ <-> dUMP + Ammonium | cytosol | 3.5.4.12 | MYY_RS03995 | -
DCYTD: Deoxycytidine Deaminase | Deoxycytidine + H2O + H+ -> Deoxyuridine + Ammonium | cytosol | 3.5.4.5 | MYY_RS06960 | -
DHORDnad: NAD dependent dihydoorotic acid dehydrogenase | (S)-dihydroorotate + NAD+ -> H+ + NADH + Orotate | cytosol | - | 1130804.3.1267_11.peg or 1130804.3.1268_10.peg | -
DUTPDP: DUTP Diphosphatase | dUTP + H2O -> dUMP + H+ + Diphosphate | cytosol | 3.6.1.-, 3.6.1.23, 3.6.1.9 | MYY_RS00520 | -
CYTD: Cytidine Deaminase | Cytidine + H2O + H+ -> Ammonium + Uridine | cytosol | 3.5.4.5 | MYY_RS06960 | -
PYNP2r: Pyrimidine-Nucleoside Phosphorylase (Uracil) | phosphate + Uridine <-> alpha-D-Ribose 1-phosphate + uracil | cytosol | 2.4.2.2, 2.4.2.3 | MYY_RS06970 or MYY_RS00760 | -
PYNP1r: pyrimidine nucleoside phosphorylase cytosine | cytosine + alpha-D-Ribose 1-phosphate <-> Cytidine + phosphate | cytosol | 2.4.2.2 | MYY_RS06970 | -